KBase model GCF_000024605.1: Methane metabolism
Organism: Ammonifex degensii KC4
5 reactions and 17 genes.
The model file names no subsystems; reactions are grouped by the subsystem or pathway that their identifiers have in BiGG, VMH, KEGG or MetaCyc, so a group may be only a fragment of its pathway.

1. Coenzyme B:coenzyme M:methanophenazine oxidoreductase (rxn03126_c0), EC 1.8.98.1
   H+ + CoM-S-S-CoB + Dihydromethanophenazine → CoM + HTP + Methanophenazine  (cytosol)
   Genes: ADEG_RS06740 or ADEG_RS06745 or (ADEG_RS04610 and ADEG_RS05075 and ADEG_RS04615 and ADEG_RS05465 and ADEG_RS05080 and ADEG_RS11285 and ADEG_RS07195 and ADEG_RS06735 and ADEG_RS10180)
   KEGG R04540

2. (2R)-O-phospho-3-sulfolactate sulfo-lyase (rxn07307_c0), EC 4.4.1.19
   Phosphoenolpyruvate + Sulfite → (2R)-Phosphosulfolactate  (cytosol)
   Genes: ADEG_RS08085
   KEGG R07476

3. ATP:D-fructose-6-phosphate 1-phosphotransferase (rxn00545_c0), EC 2.7.1.11
   ATP + D-fructose-6-phosphate ⇌ ADP + H+ + D-fructose-1,6-bisphosphate  (cytosol)
   Genes: ADEG_RS02220 and ADEG_RS06235
   KEGG R00756

4. D-Fructose-1,6-bisphosphate 1-phosphohydrolase (rxn00549_c0), EC 3.1.3.11
   H2O + D-fructose-1,6-bisphosphate → Phosphate + D-fructose-6-phosphate  (cytosol)
   Genes: ADEG_RS09385 and ADEG_RS03400
   KEGG R00762

5. D-fructose-1,6-bisphosphate D-glyceraldehyde-3-phosphate-lyase (glycerone-phosphate-forming) (rxn00786_c0), EC 4.1.2.13
   D-fructose-1,6-bisphosphate ⇌ Glycerone-phosphate + Glyceraldehyde3-phosphate  (cytosol)
   Genes: ADEG_RS00260
   KEGG R01068

Genes: ADEG_RS02220, ADEG_RS06235, ADEG_RS09385, ADEG_RS03400, ADEG_RS00260, ADEG_RS06740, ADEG_RS06745, ADEG_RS04610, ADEG_RS05075, ADEG_RS04615, ADEG_RS05465, ADEG_RS05080, ADEG_RS11285, ADEG_RS07195, ADEG_RS06735, ADEG_RS10180, ADEG_RS08085